556499.3 (emmamglass/ProbioticsAndWomensHealth): fatty acid beta-oxidation II (peroxisome)
Organism: Propionibacterium acidifaciens
3 reactions and 2 genes.
The model file names no subsystems; reactions are grouped by the subsystem or pathway that their identifiers have in BiGG, VMH, KEGG or MetaCyc, so a group may be only a fragment of its pathway.
Gene identifiers with a prefix, such as fnu:FN1424, appear to be sequence matches in KEGG and can belong to other species.

reaction | equation | compartment | EC | gene rule | PMID
Acyl-Coa Oxidase | Hexanoyl-CoA + O2 → (2E)-Hexenoyl-CoA + H2O2 | cytosol | 1.3.3.6 | fnu:FN1424 or pacd:EGX94_13025 | -
Acyl-Coa Oxidase | Myristoyl-CoA + O2 → H2O2 + (2E)-Tetradecenoyl-CoA | cytosol | 1.3.3.6 | pacd:EGX94_13025 | -
Acyl-Coa Oxidase | O2 + Palmitoyl-CoA → H2O2 + (2E)-Hexadecenoyl-CoA | cytosol | 1.3.3.6 | pacd:EGX94_13025 | -

Genes: fnu:FN1424, pacd:EGX94_13025